# Ribosome - Borreliella burgdorferi B31
KEGG pathway bbu03010
Organism: Borreliella burgdorferi B31 (Prokaryotes > Bacteria > Spirochaetota > Borreliella)
Genes are placed on KEGG's reference pathway by orthology. The organism may not use every step.
Class: Genetic Information Processing > Translation

Genes
- BB_0127: ribosomal protein S1 [K02945]
- rpsB (BB_0123): ribosomal protein S2 [K02967]
- rpsC (BB_0484): ribosomal protein S3 [K02982]
- rpsD (BB_0615): ribosomal protein S4 [K02986]
- rpsE (BB_0495): ribosomal protein S5 [K02988]
- BB_0115: 30S ribosomal protein S6 [K02990]
- rpsG (BB_0386): ribosomal protein S7 [K02992]
- rpsH (BB_0492): ribosomal protein S8 [K02994]
- rpsI (BB_0338): ribosomal protein S9 [K02996]
- rpsJ (BB_0477): ribosomal protein S10 [K02946]
- rpsK (BB_0501): ribosomal protein S11 [K02948]
- rpsL (BB_0387): ribosomal protein S12 [K02950]
- rpsM (BB_0500): ribosomal protein S13p/S18e [K02952]
- rpsN (BB_0491): ribosomal protein S14p/S29e [K02954]
- rpsO (BB_0804): ribosomal protein S15 [K02956]
- rpsP (BB_0695): ribosomal protein S16 [K02959]
- rpsQ (BB_0487): ribosomal protein S17 [K02961]
- rpsR (BB_0113): ribosomal protein S18 [K02963]
- rpsS (BB_0482): ribosomal protein S19 [K02965]
- rpsT (BB_0233): ribosomal protein S20 [K02968]
- rpsU (BB_0256): ribosomal protein S21 [K02970]
- rplA (BB_0392): ribosomal protein L1 [K02863]
- rplB (BB_0481): ribosomal protein L2 [K02886]
- rplC (BB_0478): ribosomal protein L3 [K02906]
- rplD (BB_0479): ribosomal protein L4/L1 family [K02926]
- BB_0490: ribosomal L5P family C-terminus protein [K02931]
- BB_0493: ribosomal protein L6, putative [K02933]
- rplL (BB_0390): ribosomal protein L7/L12 [K02935]
- rplI (BB_0112): ribosomal protein L9 [K02939]
- BB_0391: ribosomal protein L10 [K02864]
- rplK (BB_0393): ribosomal protein L11 [K02867]
- rplM (BB_0339): ribosomal protein L13 [K02871]
- rplN (BB_0488): ribosomal protein L14 [K02874]
- rplO (BB_0497): ribosomal protein L15 [K02876]
- rplP (BB_0485): ribosomal protein L16 [K02878]
- rplQ (BB_0503): ribosomal protein L17 [K02879]
- rplR (BB_0494): ribosomal protein L18 [K02881]
- rplS (BB_0699): ribosomal protein L19 [K02884]
- rplU (BB_0778): ribosomal protein L21 [K02888]
- rplV (BB_0483): ribosomal protein L22 [K02890]
- rplW (BB_0480): ribosomal protein L23 [K02892]
- rplX (BB_0489): ribosomal protein L24 [K02895]
- BB_0786: ribosomal protein L25, Ctc-form [K02897]
- rpmA (BB_0780): ribosomal protein L27 [K02899]
- rpmB (BB_0350): ribosomal protein L28 [K02902]
- rpmC (BB_0486): ribosomal protein L29 [K02904]
- BB_0496: ribosomal protein L30 [K02907]
- rpmE (BB_0229): ribosomal protein L31 [K02909]
- rpmF (BB_0703): ribosomal protein L32 [K02911]
- rpmG (BB_0396): ribosomal protein L33 [K02913]
- rpmH (BB_0440): ribosomal protein L34 [K02914]
- rpmI (BB_0189): ribosomal protein L35 [K02916]
- rpmJ (BB_0499): ribosomal protein L36 [K02919]
